# Nicotinate and nicotinamide metabolism - Streptomyces sp. 11-1-2
KEGG pathway strq00760
Organism: Streptomyces sp. 11-1-2 (Prokaryotes > Bacteria > Actinomycetota > Streptomyces)
Genes are placed on KEGG's reference pathway by orthology. The organism may not use every step.
Only part of this genome's gene assignments is listed here.
Class: Metabolism > Metabolism of cofactors and vitamins

[Reactions]
* Succinate semialdehyde => Succinate. Succinate semialdehyde + NAD+ + H2O <=> Succinate + NADH + H+ (R00713, EC 1.2.1.16). Catalysed by succinate-semialdehyde dehydrogenase / glutarate-semialdehyde dehydrogenase: CGL27_46400.
* Succinate semialdehyde => Succinate. Succinate semialdehyde + NADP+ + H2O <=> Succinate + NADPH + H+ (R00714, EC 1.2.1.16, 1.2.1.79). Catalysed by succinate-semialdehyde dehydrogenase / glutarate-semialdehyde dehydrogenase: CGL27_46400.
